One subsystem of Chlamydomonas_reinhardtii_SEED_model (dengxiao01/model_contorl), a genome-scale metabolic model of Chlamydomonas reinhardtii: 15 reactions and 8 genes.
The model file names no subsystems; reactions are grouped by the subsystem or pathway that their identifiers have in BiGG, VMH, KEGG or MetaCyc, so a group may be only a fragment of its pathway.

- H2O + FAD => AMP + FMN + 2 H+ in the cytosol_0. FAD nucleotidohydrolase (EC 3.6.1.18, 3.6.1.9), encoded by Cre06.g285200.t1.1.
- ATP + FMN <=> PPi + FAD in the cytosol_0. ATP:FMN adenylyltransferase (EC 2.7.7.2), encoded by Cre13.g592500.t1.1.
- H2O + FMN <=> Phosphate + Riboflavin in the cytosol_0. Riboflavin-5-phosphate phosphohydrolase (acid optimum) (EC 3.1.3.-, 3.1.3.102, 3.1.3.2), encoded by Cre13.g563200.t1.1.
- ATP + Riboflavin => ADP + FMN + H+ in the cytosol_0. ATP:riboflavin 5'-phosphotransferase (EC 2.7.1.26), encoded by Cre06.g311600.t1.2.
- H2O + FAD => AMP + FMN + 2 H+ in the stroma_0. FAD nucleotidohydrolase (EC 3.6.1.18, 3.6.1.9), encoded by Cre06.g285200.t1.1.
- ATP + FMN <=> PPi + FAD in the stroma_0. ATP:FMN adenylyltransferase (EC 2.7.7.2), encoded by unknown gene.
- H2O + FMN <=> Phosphate + Riboflavin in the stroma_0. Riboflavin-5-phosphate phosphohydrolase (acid optimum) (EC 3.1.3.-, 3.1.3.102, 3.1.3.2), encoded by Cre13.g563200.t1.1.
- ATP + Riboflavin => ADP + FMN + H+ in the stroma_0. ATP:riboflavin 5'-phosphotransferase (EC 2.7.1.26), encoded by Cre06.g311600.t1.2.
- 3 H2O + GTP => PPi + Formate + 3 H+ + 2,5-Diamino-6-(5'-phosphoribosylamino)-4-pyrimidineone in the stroma_0. GTP 7 8 8 9 dihydrolase diphosphate forming d0 (EC 3.5.4.25), encoded by Cre14.g620350.t1.2.
- H2O + H+ + 2,5-Diamino-6-(5'-phosphoribosylamino)-4-pyrimidineone => NH3 + 5-Amino-6--5-phosphoribosylaminouracil in the stroma_0. 2 5 Diamino 6 hydroxy 4 5 phosphoribosylamino pyrimidine 2 aminohydrolase d0 (EC 3.5.4.26), encoded by Cre12.g555951.t1.1 or Cre17.g728950.t1.1.
- NADP + 5-Amino-6--5-phosphoribitylaminouracil <=> NADPH + H+ + 5-Amino-6--5-phosphoribosylaminouracil in the stroma_0. 5-amino-6-(5-phosphoribitylamino)uracil:NADP+ 1'-oxidoreductase (EC 1.1.1.193), encoded by Cre12.g555951.t1.1 or Cre17.g728950.t1.1.
- H2O + 5-Amino-6--5-phosphoribitylaminouracil <=> Phosphate + 4--1-D-Ribitylamino-5-aminouracil in the stroma_0. pyrimidine phosphatase (EC 3.1.3.-, 3.1.3.104), encoded by unknown gene.
- 4--1-D-Ribitylamino-5-aminouracil + 3-4-dihydroxy-2-butanone4-phosphate <=> 2 H2O + Phosphate + H+ + 6-7-Dimethyl-8--1-D-ribityllumazine in the stroma_0. 5 amino 6 D ribitylaminouracil butanedionetransferase d0 (EC 2.5.1.78), encoded by Cre02.g088850.t1.2.
- H+ + 2 6-7-Dimethyl-8--1-D-ribityllumazine => Riboflavin + 4--1-D-Ribitylamino-5-aminouracil in the stroma_0. 6 7 Dimethyl 8 1 D ribityllumazine 6 7 dimethyl 8 1 D ribityllumazine 2 3 butanediyltransferase d0 (EC 2.5.1.9), encoded by unknown gene.
- D-Ribulose5-phosphate => Formate + H+ + 3-4-dihydroxy-2-butanone4-phosphate in the stroma_0. D ribulose 5 phosphate formate lyase L 3 4 dihydroxybutan 2 one 4 phosphate forming d0 (EC 4.1.99.12), encoded by Cre14.g620350.t1.2.

Subsystem: Riboflavin metabolism